# Metabolic pathways - Qipengyuania flava (part 6 of 7)
KEGG pathway efv01100
Organism: Qipengyuania flava (Prokaryotes > Bacteria > Alphaproteobacteria > Qipengyuania)
Projected from a reference pathway through KEGG orthologs, so not all of it need apply to this organism.

Further reactions:
  Phenylpyruvate <=> 2-Hydroxyphenylacetate. Phenylpyruvate + Oxygen <=> 2-Hydroxyphenylacetate + CO2 (R01372, EC 1.13.11.27). Catalysed by 4-hydroxyphenylpyruvate dioxygenase: hppD.
  2-Phenylacetamide <=> Phenylacetic acid. 2-Phenylacetamide + H2O <=> Phenylacetic acid + Ammonia (R02540, EC 3.5.1.4). Catalysed by amidase: CHH26_06440.
  L-Phenylalanine <=> 2-Phenylacetamide. L-Phenylalanine + Oxygen <=> 2-Phenylacetamide + CO2 (R00698, EC 1.11.1.21). Catalysed by catalase-peroxidase: katG (CHH26_15015).
  L-Phenylalanine <=> L-Tyrosine. Tetrahydrobiopterin + L-Phenylalanine + Oxygen <=> Dihydrobiopterin + L-Tyrosine + H2O (R01795, EC 1.14.16.1). Catalysed by phenylalanine-4-hydroxylase: CHH26_00255.
  Mandelonitrile <=> Prunasin. Prunasin + H2O <=> Mandelonitrile + D-Glucose (R02558, EC 3.2.1.21). Catalysed by beta-glucosidase: CHH26_02875, CHH26_13755.
  Prunasin <=> Amygdalin. Prunasin + D-Glucose <=> Amygdalin + H2O (R02985, EC 3.2.1.21). Catalysed by beta-glucosidase: CHH26_02875, CHH26_13755.
  Quercetin <=> Isoquercitrin. Isoquercitrin + H2O <=> Quercetin + beta-D-Glucose (R13065, EC 3.2.1.21). Catalysed by beta-glucosidase: CHH26_02875, CHH26_13755.
  Ferulate <=> Feruloyl-CoA. Ferulate + CoA + ATP <=> Feruloyl-CoA + Products of ATP breakdown (R05744, EC 6.2.1.34). Catalysed by trans-feruloyl-CoA synthase: CHH26_04925.
  4-Coumaryl alcohol <=> p-Hydroxyphenyl lignin (R04007, EC 1.11.1.21). Catalysed by catalase-peroxidase: katG.
  Coniferyl alcohol <=> Guaiacyl lignin (R02596, EC 1.11.1.21). Catalysed by catalase-peroxidase: katG.
  Sinapyl alcohol <=> Syringyl lignin (R03919, EC 1.11.1.21). Catalysed by catalase-peroxidase: katG.
  Itaconate <=> Itaconyl-CoA. ATP + Itaconate + CoA <=> ADP + Orthophosphate + Itaconyl-CoA (R02404, EC 6.2.1.5). Catalysed by succinyl-CoA synthetase alpha subunit: CHH26_06470; succinyl-CoA synthetase beta subunit: CHH26_01440.
  GTP <=> GMP. GTP + H2O <=> GMP + Diphosphate (R00426, EC 3.6.1.9). Catalysed by nucleoside triphosphate diphosphatase: CHH26_08195.
  GTP <=> Guanosine 3'-diphosphate 5'-triphosphate. ATP + GTP <=> AMP + Guanosine 3'-diphosphate 5'-triphosphate (R00429, EC 2.7.6.5). Catalysed by GTP diphosphokinase / guanosine-3',5'-bis(diphosphate) 3'-diphosphatase: CHH26_14670.
  Guanosine 3'-diphosphate 5'-triphosphate <=> Guanosine 3',5'-bis(diphosphate). Guanosine 3'-diphosphate 5'-triphosphate + H2O <=> Guanosine 3',5'-bis(diphosphate) + Orthophosphate (R03409, EC 3.6.1.11, 3.6.1.40). Catalysed by exopolyphosphatase / guanosine-5'-triphosphate,3'-diphosphate pyrophosphatase: CHH26_06175, CHH26_14875.
  Guanosine 3',5'-bis(diphosphate) <=> GDP. Guanosine 3',5'-bis(diphosphate) + H2O <=> GDP + Diphosphate (R00336, EC 3.1.7.2). Catalysed by GTP diphosphokinase / guanosine-3',5'-bis(diphosphate) 3'-diphosphatase: CHH26_14670.
  GDP <=> GTP. GTP + Pyruvate <=> GDP + Phosphoenolpyruvate (R00430, EC 2.7.1.40). Catalysed by pyruvate kinase: pyk.
  GTP <=> 3',5'-Cyclic GMP. GTP <=> 3',5'-Cyclic GMP + Diphosphate (R00434, EC 4.6.1.1). Catalysed by adenylate cyclase: CHH26_13705.
  Xanthosine 5'-phosphate <=> Xanthosine. Xanthosine 5'-phosphate + H2O <=> Xanthosine + Orthophosphate (R02719, EC 3.1.3.5). Catalysed by 5'/3'-nucleotidase: CHH26_13180.
  dGTP <=> dGMP. dGTP + H2O <=> dGMP + Diphosphate (R01855, EC 3.6.1.-). Catalysed by XTP/dITP diphosphohydrolase: rdgB (CHH26_08380).
  dGTP <=> Deoxyguanosine. dGTP + H2O <=> Deoxyguanosine + Triphosphate (R01856, EC 3.1.5.1). Catalysed by dGTPase: CHH26_11710.
  Deoxyguanosine <=> dGMP. dGMP + H2O <=> Deoxyguanosine + Orthophosphate (R01968, EC 3.1.3.5). Catalysed by 5'/3'-nucleotidase: CHH26_13180.
  Dihydrofolate <=> Folate. Dihydrofolate + NAD+ <=> Folate + NADH + H+ (R02235, EC 1.5.1.3). Catalysed by dihydrofolate reductase: CHH26_01480.
  Folate <=> Tetrahydrofolate. Tetrahydrofolate + 2 NAD+ <=> Folate + 2 NADH + 2 H+ (R00937, EC 1.5.1.3). Catalysed by dihydrofolate reductase: CHH26_01480.
  Tetrahydrofolate <=> 10-Formyltetrahydrofolate. 10-Formyltetrahydrofolate + H2O <=> Formate + Tetrahydrofolate (R00944, EC 3.5.1.10). Catalysed by formyltetrahydrofolate deformylase: purU (CHH26_02505).
  Folinic acid <=> 5,10-Methenyltetrahydrofolate. ATP + Folinic acid + H+ <=> ADP + Orthophosphate + 5,10-Methenyltetrahydrofolate (R02301, EC 6.3.3.2). Catalysed by 5-formyltetrahydrofolate cyclo-ligase: CHH26_09240.
  Tetrahydrofolate <=> 10-Formyltetrahydrofolate. L-Methionyl-tRNA + 10-Formyltetrahydrofolate <=> Tetrahydrofolate + N-Formylmethionyl-tRNA (R03940, EC 2.1.2.9). Catalysed by methionyl-tRNA formyltransferase: CHH26_12040.
  Tetrahydrofolate <=> 5,10-Methenyltetrahydrofolate. 5'-Phosphoribosylglycinamide + 5,10-Methenyltetrahydrofolate + H2O <=> 5'-Phosphoribosyl-N-formylglycinamide + Tetrahydrofolate (R04326, EC 2.1.2.2). Catalysed by phosphoribosylglycinamide formyltransferase 1: purN.
  Folate <=> Tetrahydrofolate. Tetrahydrofolate + 2 NADP+ <=> Folate + 2 NADPH + 2 H+ (R00940, EC 1.5.1.3). Catalysed by dihydrofolate reductase: CHH26_01480.
  Dihydrofolate <=> Folate. Dihydrofolate + NADP+ <=> Folate + NADPH + H+ (R02236, EC 1.5.1.3). Catalysed by dihydrofolate reductase: CHH26_01480.
  L-Methionine <=> Methanethiol. O-Acetyl-L-homoserine + Methanethiol <=> L-Methionine + Acetate (R00651, EC 2.5.1.49). Catalysed by O-acetylhomoserine (thiol)-lyase: CHH26_09690.
  Thiosulfate <=> Sulfite. Thiosulfate + Cyanide ion <=> Sulfite + Thiocyanate (R01931, EC 2.8.1.1). Catalysed by thiosulfate/3-mercaptopyruvate sulfurtransferase: sseA.
  AMP <=> Adenine. AMP + H2O <=> Adenine + D-Ribose 5-phosphate (R00182, EC 3.2.2.4). Catalysed by AMP nucleosidase: CHH26_07160.
  Adenosine <=> Adenine. Adenosine + Orthophosphate <=> Adenine + alpha-D-Ribose 1-phosphate (R01561, EC 2.4.2.1). Catalysed by purine-nucleoside/S-methyl-5'-thioadenosine phosphorylase / adenosine deaminase: CHH26_01550.
  AMP <=> Adenine. AMP + Diphosphate <=> Adenine + 5-Phospho-alpha-D-ribose 1-diphosphate (R00190, EC 2.4.2.7). Catalysed by adenine phosphoribosyltransferase: CHH26_01570.
  ATP <=> AMP. ATP + H2O <=> AMP + Diphosphate (R00087, EC 3.6.1.9). Catalysed by nucleoside triphosphate diphosphatase: CHH26_08195.
  ATP <=> 3',5'-Cyclic AMP. ATP <=> 3',5'-Cyclic AMP + Diphosphate (R00089, EC 4.6.1.1). Catalysed by adenylate cyclase: CHH26_13705.
  3',5'-Cyclic AMP <=> AMP. 3',5'-Cyclic AMP + H2O <=> AMP (R00191, EC 3.1.4.53). Catalysed by 3',5'-cyclic-AMP phosphodiesterase: CHH26_13675.
  dATP <=> dADP. dATP + Pyruvate <=> dADP + Phosphoenolpyruvate (R01138, EC 2.7.1.40). Catalysed by pyruvate kinase: pyk.
  dADP <=> dAMP. ATP + dAMP <=> ADP + dADP (R01547, EC 2.7.4.3). Catalysed by adenylate kinase: CHH26_06380.
  dAMP <=> Deoxyadenosine. dAMP + H2O <=> Deoxyadenosine + Orthophosphate (R02088, EC 3.1.3.5). Catalysed by 5'/3'-nucleotidase: CHH26_13180.
  L-Methionine <=> Methanethiol. L-Methionine + H2O <=> Methanethiol + Ammonia + 2-Oxobutanoate (R00654, EC 4.4.1.11). Catalysed by methionine-gamma-lyase: CHH26_14705.
  L-Methionine <=> L-Methionine S-oxide. L-Methionine + Thioredoxin disulfide + H2O <=> L-Methionine S-oxide + Thioredoxin (R02025, EC 1.8.4.14). Catalysed by L-methionine (R)-S-oxide reductase: CHH26_01145.
  Cob(I)yrinate a,c diamide <=> Adenosyl cobyrinate a,c diamide. Cob(I)yrinate a,c diamide + ATP <=> Adenosyl cobyrinate a,c diamide + Triphosphate (R05220, EC 2.5.1.17). Catalysed by cob(I)alamin adenosyltransferase: CHH26_02240; cob(I)alamin adenosyltransferase: cobO.
  1-(5'-Phosphoribosyl)-5-amino-4-imidazolecarboxamide <=> 5-Amino-4-imidazolecarboxyamide. 1-(5'-Phosphoribosyl)-5-amino-4-imidazolecarboxamide + Diphosphate <=> 5-Amino-4-imidazolecarboxyamide + 5-Phospho-alpha-D-ribose 1-diphosphate (R04378, EC 2.4.2.7). Catalysed by adenine phosphoribosyltransferase: CHH26_01570.
  Dimethylallyl diphosphate <=> tRNA containing 6-isopentenyladenosine. Dimethylallyl diphosphate + tRNA adenine <=> Diphosphate + tRNA containing 6-isopentenyladenosine (R01122, EC 2.5.1.75). Catalysed by tRNA dimethylallyltransferase: CHH26_08890.
  3-Methyl-2-oxobutanoic acid <=> L-Valine. L-Valine + H2O + NAD+ <=> 3-Methyl-2-oxobutanoic acid + Ammonia + NADH + H+ (R01434, EC 1.4.1.9). Catalysed by leucine dehydrogenase: CHH26_10605.
  3-Methyl-2-oxobutanoic acid <=> [Dihydrolipoyllysine-residue (2-methylpropanoyl)transferase] S-(2-methylpropanoyl)dihydrolipoyllysine. 3-Methyl-2-oxobutanoic acid + Enzyme N6-(lipoyl)lysine <=> [Dihydrolipoyllysine-residue (2-methylpropanoyl)transferase] S-(2-methylpropanoyl)dihydrolipoyllysine + CO2 (R01701, EC 1.2.4.4). Catalysed by 2-oxoisovalerate dehydrogenase E1 component subunit alpha: CHH26_09270; 2-oxoisovalerate dehydrogenase E1 component subunit beta: CHH26_09265.
  2-Oxobutanoate <=> 2-(alpha-Hydroxypropyl)thiamine diphosphate. 2-Oxobutanoate + Thiamin diphosphate <=> 2-(alpha-Hydroxypropyl)thiamine diphosphate + CO2 (R10996, EC 1.2.4.4). Catalysed by 2-oxoisovalerate dehydrogenase E1 component subunit alpha: CHH26_09270; 2-oxoisovalerate dehydrogenase E1 component subunit beta: CHH26_09265.
  2-(alpha-Hydroxypropyl)thiamine diphosphate <=> Enzyme N6-(S-propyldihydrolipoyl)lysine. 2-(alpha-Hydroxypropyl)thiamine diphosphate + Enzyme N6-(lipoyl)lysine <=> Enzyme N6-(S-propyldihydrolipoyl)lysine + Thiamin diphosphate (R10997, EC 1.2.4.4). Catalysed by 2-oxoisovalerate dehydrogenase E1 component subunit alpha: CHH26_09270; 2-oxoisovalerate dehydrogenase E1 component subunit beta: CHH26_09265.
  (S)-3-Methyl-2-oxopentanoic acid <=> L-Isoleucine. L-Isoleucine + NAD+ + H2O <=> (S)-3-Methyl-2-oxopentanoic acid + Ammonia + NADH + H+ (R02196, EC 1.4.1.9). Catalysed by leucine dehydrogenase: CHH26_10605.
  (S)-3-Methyl-2-oxopentanoic acid <=> [Dihydrolipoyllysine-residue (2-methylpropanoyl)transferase] S-(2-methylbutanoyl)dihydrolipoyllysine. (S)-3-Methyl-2-oxopentanoic acid + Enzyme N6-(lipoyl)lysine <=> [Dihydrolipoyllysine-residue (2-methylpropanoyl)transferase] S-(2-methylbutanoyl)dihydrolipoyllysine + CO2 (R04225, EC 1.2.4.4). Catalysed by 2-oxoisovalerate dehydrogenase E1 component subunit alpha: CHH26_09270; 2-oxoisovalerate dehydrogenase E1 component subunit beta: CHH26_09265.
  (S)-2-Methylbutanoyl-CoA <=> [Dihydrolipoyllysine-residue (2-methylpropanoyl)transferase] S-(2-methylbutanoyl)dihydrolipoyllysine. (S)-2-Methylbutanoyl-CoA + Enzyme N6-(dihydrolipoyl)lysine <=> CoA + [Dihydrolipoyllysine-residue (2-methylpropanoyl)transferase] S-(2-methylbutanoyl)dihydrolipoyllysine (R03174, EC 2.3.1.168). Catalysed by 2-oxoisovalerate dehydrogenase E2 component (dihydrolipoyl transacylase): CHH26_09260.
  D-Fructose 1-phosphate <=> Glycerone phosphate. D-Fructose 1-phosphate <=> Glycerone phosphate + D-Glyceraldehyde (R02568, EC 4.1.2.13). Catalysed by fructose-bisphosphate aldolase, class I: CHH26_09185.
  D-Mannose <=> D-Mannose 6-phosphate. Protein N(pi)-phospho-L-histidine + D-Mannose <=> Protein histidine + D-Mannose 6-phosphate (R02630, EC 2.7.1.191). Catalysed by mannose PTS system EIIA component: CHH26_11995.
  beta-D-Glucose <=> beta-D-Glucose 6-phosphate. ATP + beta-D-Glucose <=> ADP + beta-D-Glucose 6-phosphate (R01600, EC 2.7.1.2). Catalysed by glucokinase: glk.
  CTP <=> CMP. CTP + H2O <=> CMP + Diphosphate (R00515, EC 3.6.1.9, 3.6.1.-). Catalysed by nucleoside triphosphate diphosphatase: CHH26_08195; nucleoside triphosphate pyrophosphatase: CHH26_01060, maf (CHH26_11555).
  CMP <=> Cytidine. CMP + H2O <=> Cytidine + Orthophosphate (R00511, EC 3.1.3.5). Catalysed by 5'/3'-nucleotidase: CHH26_13180.
  Cytidine <=> Uridine. Cytidine + H2O <=> Uridine + Ammonia (R01878, EC 3.5.4.5). Catalysed by cytidine deaminase: CHH26_14775.
  CDP <=> CMP. ATP + CMP <=> ADP + CDP (R00512, EC 2.7.4.25). Catalysed by CMP/dCMP kinase: CHH26_07035.
  dCTP <=> dUTP. dCTP + H2O <=> dUTP + Ammonia (R02325, EC 3.5.4.13). Catalysed by dCTP deaminase: CHH26_15295.
  dUDP <=> dUMP. ATP + dUMP <=> ADP + dUDP (R02098, EC 2.7.4.9). Catalysed by dTMP kinase: tmk.
  L-Serine <=> Dehydroalanine. L-Serine <=> Dehydroalanine + H2O (R00590, EC 4.3.1.17). Catalysed by L-serine dehydratase: CHH26_15550.
  L-Serine <=> 5,10-Methylenetetrahydromethanopterin. L-Serine + 5,6,7,8-Tetrahydromethanopterin <=> 5,10-Methylenetetrahydromethanopterin + Glycine + H2O (R09099, EC 2.1.2.1). Catalysed by glycine hydroxymethyltransferase: glyA.
  N-Acetyl-D-glucosamine <=> N-Acetyl-alpha-D-glucosamine 1-phosphate. N-Acetyl-D-glucosamine + ATP <=> N-Acetyl-alpha-D-glucosamine 1-phosphate + ADP (R08968, EC 2.7.1.162, 2.7.1.-). Catalysed by N-acetylmuramate 1-kinase: CHH26_09580.
  Chitobiose <=> N-Acetyl-D-glucosamine. Chitobiose + H2O <=> 2 N-Acetyl-D-glucosamine (R00022, EC 3.2.1.52). Catalysed by beta-N-acetylhexosaminidase: CHH26_12435.
  Uroporphyrinogen I <=> Coproporphyrinogen I. Uroporphyrinogen I <=> Coproporphyrinogen I + 4 CO2 (R04972, EC 4.1.1.37). Catalysed by uroporphyrinogen decarboxylase: CHH26_01070.
  Heme <=> Heme O. Heme + H2O + trans,trans-Farnesyl diphosphate <=> Heme O + Diphosphate (R07411, EC 2.5.1.141). Catalysed by heme o synthase: CHH26_11210.
  Heme O <=> Heme A. Heme O + H2O + 2 Acceptor <=> Heme A + 2 Reduced acceptor (R07412, EC 1.17.99.9). Catalysed by heme a synthase: CHH26_00925.
  L-Proline <=> Hydroxyproline. L-Proline + 2-Oxoglutarate + Oxygen <=> Hydroxyproline + Succinate + CO2 (R01252, EC 1.14.11.2). Catalysed by prolyl 4-hydroxylase: CHH26_10615, CHH26_10975, CHH26_14975.
  Hydroxyproline <=> L-1-Pyrroline-3-hydroxy-5-carboxylate. Hydroxyproline + NAD+ <=> L-1-Pyrroline-3-hydroxy-5-carboxylate + NADH + H+ (R03291, EC 1.5.1.2). Catalysed by pyrroline-5-carboxylate reductase: CHH26_07290.
  Hydroxyproline <=> L-1-Pyrroline-3-hydroxy-5-carboxylate. Hydroxyproline + NADP+ <=> L-1-Pyrroline-3-hydroxy-5-carboxylate + NADPH + H+ (R03293, EC 1.5.1.2). Catalysed by pyrroline-5-carboxylate reductase: CHH26_07290.
  UMP <=> UTP. UTP + H2O <=> UMP + Diphosphate (R00662, EC 3.6.1.9, 3.6.1.-). Catalysed by nucleoside triphosphate diphosphatase: CHH26_08195; nucleoside triphosphate pyrophosphatase: CHH26_01060, maf.
  UMP <=> Uridine. UMP + H2O <=> Uridine + Orthophosphate (R00963, EC 3.1.3.5). Catalysed by 5'/3'-nucleotidase: CHH26_13180.
  Thiamin diphosphate <=> Thiamin triphosphate. Thiamin diphosphate + ADP <=> Thiamin triphosphate + AMP (R11319, EC 2.7.4.3). Catalysed by adenylate kinase: CHH26_06380.
  Inositol 1-phosphate <=> myo-Inositol. Inositol 1-phosphate + H2O <=> myo-Inositol + Orthophosphate (R01185, EC 3.1.3.25). Catalysed by myo-inositol-1(or 4)-monophosphatase: CHH26_01445, CHH26_09145.
  2-Polyprenyl-6-methoxyphenol <=> 2-Polyprenyl-6-methoxy-1,4-benzoquinone. 2-Polyprenyl-6-methoxyphenol + Oxygen <=> 2-Polyprenyl-6-methoxy-1,4-benzoquinone + H2O (R08773, EC 1.14.13.-). Catalysed by 2-octaprenyl-6-methoxyphenol hydroxylase: CHH26_05250.
  2-Polyprenyl-6-methoxy-1,4-benzoquinone <=> 2-Polyprenyl-3-methyl-6-methoxy-1,4-benzoquinone. 2-Polyprenyl-6-methoxy-1,4-benzoquinone + S-Adenosyl-L-methionine <=> 2-Polyprenyl-3-methyl-6-methoxy-1,4-benzoquinone + S-Adenosyl-L-homocysteine (R08774). Catalysed by demethylmenaquinone methyltransferase / 2-methoxy-6-polyprenyl-1,4-benzoquinol methylase: ubiE.
  2-Polyprenyl-3-methyl-6-methoxy-1,4-benzoquinone <=> 2-Polyprenyl-3-methyl-5-hydroxy-6-methoxy-1,4-benzoquinone. 2-Polyprenyl-3-methyl-6-methoxy-1,4-benzoquinone + Reduced acceptor + Oxygen <=> 2-Polyprenyl-3-methyl-5-hydroxy-6-methoxy-1,4-benzoquinone + Acceptor + H2O (R08775, EC 1.14.13.-). Catalysed by 3-demethoxyubiquinol 3-hydroxylase: CHH26_01330.
  Links Ubiquinol and Ubiquinone. 2 Ubiquinol + Oxygen + 4 H+ <=> 2 Ubiquinone + 2 H2O + 4 H+ (R11325, EC 7.1.1.7). Catalysed by cytochrome bd ubiquinol oxidase subunit I: CHH26_04145; cytochrome bd ubiquinol oxidase subunit II: cydB (CHH26_04140).
  Carboxynorspermidine <=> Norspermidine. Carboxynorspermidine <=> Norspermidine + CO2 (R09082, EC 4.1.1.96). Catalysed by carboxynorspermidine decarboxylase: CHH26_05970.
  meso-2,6-Diaminoheptanedioate <=> UDP-N-acetylmuramoyl-L-alanyl-gamma-D-glutamyl-meso-2,6-diaminopimelate. ATP + UDP-N-acetylmuramoyl-L-alanyl-D-glutamate + meso-2,6-Diaminoheptanedioate <=> ADP + Orthophosphate + UDP-N-acetylmuramoyl-L-alanyl-gamma-D-glutamyl-meso-2,6-diaminopimelate (R02788, EC 6.3.2.13). Catalysed by UDP-N-acetylmuramoyl-L-alanyl-D-glutamate--2,6-diaminopimelate ligase: CHH26_12260.
  UDP-N-acetylmuramoyl-L-alanyl-gamma-D-glutamyl-meso-2,6-diaminopimelate <=> UDP-N-acetylmuramoyl-L-alanyl-D-glutamyl-6-carboxy-L-lysyl-D-alanyl-D-alanine. ATP + UDP-N-acetylmuramoyl-L-alanyl-gamma-D-glutamyl-meso-2,6-diaminopimelate + D-Alanyl-D-alanine <=> ADP + Orthophosphate + UDP-N-acetylmuramoyl-L-alanyl-D-glutamyl-6-carboxy-L-lysyl-D-alanyl-D-alanine (R04617, EC 6.3.2.10). Catalysed by UDP-N-acetylmuramoyl-tripeptide--D-alanyl-D-alanine ligase: CHH26_12255.
  UDP-N-acetylmuramoyl-L-alanyl-D-glutamyl-6-carboxy-L-lysyl-D-alanyl-D-alanine <=> Undecaprenyl-diphospho-N-acetylmuramoyl-L-alanyl-D-glutamyl-meso-2,6-diaminopimeloyl-D-alanyl-D-alanine. UDP-N-acetylmuramoyl-L-alanyl-D-glutamyl-6-carboxy-L-lysyl-D-alanyl-D-alanine + di-trans,poly-cis-Undecaprenyl phosphate <=> UMP + Undecaprenyl-diphospho-N-acetylmuramoyl-L-alanyl-D-glutamyl-meso-2,6-diaminopimeloyl-D-alanyl-D-alanine (R05630, EC 2.7.8.13). Catalysed by phospho-N-acetylmuramoyl-pentapeptide-transferase: CHH26_12250.
  Undecaprenyl-diphospho-N-acetylmuramoyl-L-alanyl-D-glutamyl-meso-2,6-diaminopimeloyl-D-alanyl-D-alanine <=> Undecaprenyl-diphospho-N-acetylmuramoyl-(N-acetylglucosamine)-L-alanyl-D-glutamyl-meso-2,6-diaminopimeloyl-D-alanyl-D-alanine. Undecaprenyl-diphospho-N-acetylmuramoyl-L-alanyl-D-glutamyl-meso-2,6-diaminopimeloyl-D-alanyl-D-alanine + UDP-N-acetyl-alpha-D-glucosamine <=> Undecaprenyl-diphospho-N-acetylmuramoyl-(N-acetylglucosamine)-L-alanyl-D-glutamyl-meso-2,6-diaminopimeloyl-D-alanyl-D-alanine + UDP (R05032, EC 2.4.1.227). Catalysed by UDP-N-acetylglucosamine--N-acetylmuramyl-(pentapeptide) pyrophosphoryl-undecaprenol N-acetylglucosamine transferase: murG (CHH26_12235).
  UDP-glucose <=> D-Glucose 1-phosphate. UDP-glucose + H2O <=> UMP + D-Glucose 1-phosphate (R00287, EC 3.6.1.9). Catalysed by nucleoside triphosphate diphosphatase: CHH26_08195.
  Sucrose <=> D-Glucose + D-Fructose. Sucrose + H2O <=> D-Fructose + D-Glucose (R00801, EC 3.2.1.20). Catalysed by alpha-glucosidase: CHH26_09365, CHH26_09370.
  UDP-glucose <=> alpha,alpha'-Trehalose 6-phosphate. UDP-glucose + alpha-D-Glucose 6-phosphate <=> UDP + alpha,alpha'-Trehalose 6-phosphate (R02737, EC 2.4.1.15). Catalysed by trehalose 6-phosphate synthase: CHH26_05915.
  alpha,alpha'-Trehalose 6-phosphate <=> alpha,alpha-Trehalose. alpha,alpha'-Trehalose 6-phosphate + H2O <=> alpha,alpha-Trehalose + Orthophosphate (R02778, EC 3.1.3.12). Catalysed by trehalose 6-phosphate phosphatase: otsB (CHH26_05905).
  Cellobiose <=> D-Glucose. Cellobiose + H2O <=> 2 D-Glucose (R00306, EC 3.2.1.21). Catalysed by beta-glucosidase: CHH26_02875, CHH26_13755.
  Cellodextrin <=> Cellobiose. Cellodextrin + (n-2) H2O <=> (n-2) D-Glucose + Cellobiose (R02887, EC 3.2.1.21). Catalysed by beta-glucosidase: CHH26_02875, CHH26_13755.
  beta-D-Glucoside <=> D-Glucose. beta-D-Glucoside + H2O <=> D-Glucose + ROH (R03527, EC 3.2.1.21). Catalysed by beta-glucosidase: CHH26_02875, CHH26_13755.
  D-Glucuronolactone <=> D-Glucarate. D-Glucuronolactone + NAD+ + 2 H2O <=> D-Glucarate + NADH + H+ (R02957, EC 1.2.1.3). Catalysed by aldehyde dehydrogenase (NAD+): CHH26_14825.
  O-Succinyl-L-homoserine <=> L-Homocysteine. O-Succinyl-L-homoserine + Hydrogen sulfide <=> L-Homocysteine + Succinate (R01288, EC 2.5.1.-). Catalysed by O-succinylhomoserine sulfhydrylase: CHH26_06145.
  Indole-3-acetaldehyde <=> Indole-3-acetate. Indole-3-acetaldehyde + NAD+ + H2O <=> Indole-3-acetate + NADH + H+ (R02678, EC 1.2.1.3). Catalysed by aldehyde dehydrogenase (NAD+): CHH26_14825.
  (Indol-3-yl)acetamide <=> Indole-3-acetate. (Indol-3-yl)acetamide + H2O <=> Indole-3-acetate + Ammonia (R03096, EC 3.5.1.4). Catalysed by amidase: CHH26_06440.
  Phenylacetyl-CoA <=> Phenylacetic acid. Phenylacetyl-CoA + H2O <=> Phenylacetic acid + CoA (R09840, EC 3.1.2.-). Catalysed by acyl-CoA thioesterase: CHH26_08930.
  3-Oxoadipate <=> 2-Maleylacetate. 3-Oxoadipate + NAD+ <=> 2-Maleylacetate + NADH + H+ (R02988, EC 1.3.1.32). Catalysed by maleylacetate reductase: CHH26_10010.
  3-Oxoadipate <=> 2-Maleylacetate. 3-Oxoadipate + NADP+ <=> 2-Maleylacetate + NADPH + H+ (R02989, EC 1.3.1.32). Catalysed by maleylacetate reductase: CHH26_10010.
  L-Formylkynurenine <=> Formylanthranilate. L-Formylkynurenine + H2O <=> Formylanthranilate + L-Alanine (R03936, EC 3.7.1.3). Catalysed by kynureninase: kynU.
  Formylanthranilate <=> Anthranilate. Formylanthranilate + H2O <=> Formate + Anthranilate (R00988, EC 3.5.1.9). Catalysed by arylformamidase: kynB.
  Anthranilate <=> L-Kynurenine. L-Kynurenine + H2O <=> Anthranilate + L-Alanine (R00987, EC 3.7.1.3). Catalysed by kynureninase: kynU.
  3-Hydroxyanthranilate <=> Cinnavalininate. 2 3-Hydroxyanthranilate + 4 Oxygen <=> Cinnavalininate + 2 Superoxide + 2 Hydrogen peroxide + 2 H+ (R02670, EC 1.11.1.21, 1.11.1.6). Catalysed by catalase: CHH26_03355, CHH26_15020; catalase-peroxidase: katG.
  Nicotinate D-ribonucleotide <=> Deamino-NAD+. Deamino-NAD+ + H2O <=> AMP + Nicotinate D-ribonucleotide (R03004, EC 3.6.1.22, 3.6.1.9). Catalysed by NAD+ diphosphatase: CHH26_05775; nucleoside triphosphate diphosphatase: CHH26_08195.
  Nicotinate D-ribonucleotide <=> Nicotinate D-ribonucleoside. Nicotinate D-ribonucleotide + H2O <=> Nicotinate D-ribonucleoside + Orthophosphate (R03346, EC 3.1.3.5). Catalysed by 5'/3'-nucleotidase: CHH26_13180.
  NAD+ <=> NADP+. ATP + NAD+ <=> ADP + NADP+ (R00104, EC 2.7.1.23). Catalysed by NAD+ kinase: CHH26_09420.
  NAD+ <=> Nicotinamide. NAD+ + Histone N6-acetyl-L-lysine + H2O <=> Nicotinamide + Histone-L-lysine + O-Acetyl-ADP-ribose + H+ (R10633, EC 2.3.1.286). Catalysed by NAD-dependent protein deacetylase/lipoamidase: CHH26_03455.
  NAD+ <=> Nicotinamide. NAD+ + Protein N6-acetyl-L-lysine + H2O <=> Nicotinamide + Protein lysine + O-Acetyl-ADP-ribose + H+ (R10634, EC 2.3.1.286). Catalysed by NAD-dependent protein deacetylase/lipoamidase: CHH26_03455.
  NAD+ <=> NADP+. NADPH + NAD+ + H+ <=> NADP+ + NADH + H+ (R13176, EC 7.1.1.1). Catalysed by proton-translocating NAD(P)+ transhydrogenase subunit alpha: CHH26_11745, CHH26_11750; proton-translocating NAD(P)+ transhydrogenase subunit beta: CHH26_11740.
  dGDP <=> dGTP. dGTP + Pyruvate <=> dGDP + Phosphoenolpyruvate (R01858, EC 2.7.1.40). Catalysed by pyruvate kinase: pyk.
  dGDP <=> dGMP. ATP + dGMP <=> ADP + dGDP (R02090, EC 2.7.4.8). Catalysed by guanylate kinase: CHH26_03085.
  dCDP <=> dCMP. ATP + dCMP <=> ADP + dCDP (R01665, EC 2.7.4.25). Catalysed by CMP/dCMP kinase: CHH26_07035.
  4-Methyl-2-oxopentanoate <=> L-Leucine. L-Leucine + H2O + NAD+ <=> 4-Methyl-2-oxopentanoate + Ammonia + NADH + H+ (R01088, EC 1.4.1.9). Catalysed by leucine dehydrogenase: CHH26_10605.
  Links Enzyme N6-(lipoyl)lysine + 4-Methyl-2-oxopentanoate and [Dihydrolipoyllysine-residue (2-methylpropanoyl)transferase] S-(3-methylbutanoyl)dihydrolipoyllysine. 4-Methyl-2-oxopentanoate + Enzyme N6-(lipoyl)lysine <=> [Dihydrolipoyllysine-residue (2-methylpropanoyl)transferase] S-(3-methylbutanoyl)dihydrolipoyllysine + CO2 (R01702, EC 1.2.4.4). Catalysed by 2-oxoisovalerate dehydrogenase E1 component subunit alpha: CHH26_09270; 2-oxoisovalerate dehydrogenase E1 component subunit beta: CHH26_09265.
  L-Alanine <=> Pyruvate. L-Alanine + NAD+ + H2O <=> Pyruvate + Ammonia + NADH + H+ (R00396, EC 1.4.1.1). Catalysed by alanine dehydrogenase: ald (CHH26_00100).
  L-Alanine <=> D-Alanine (R00401, EC 5.1.1.1). Catalysed by alanine racemase: CHH26_08300.
  4-Guanidinobutanamide <=> 4-Guanidinobutanoate. 4-Guanidinobutanamide + H2O <=> 4-Guanidinobutanoate + Ammonia (R03180, EC 3.5.1.4). Catalysed by amidase: CHH26_06440.
  Indole <=> L-Tryptophan. L-Serine + Indole <=> L-Tryptophan + H2O (R00674, EC 4.2.1.20). Catalysed by tryptophan synthase alpha chain: CHH26_06935; tryptophan synthase beta chain: trpB.
  Pyridoxal phosphate <=> Pyridoxamine phosphate. Pyridoxamine phosphate + H2O + Oxygen <=> Pyridoxal phosphate + Ammonia + Hydrogen peroxide (R00277, EC 1.4.3.5). Catalysed by pyridoxamine 5'-phosphate oxidase: pdxH, CHH26_10960.
  2-Dehydro-3-deoxy-D-gluconate <=> (4S)-4,6-Dihydroxy-2,5-dioxohexanoate. 2-Dehydro-3-deoxy-D-gluconate + NAD+ <=> (4S)-4,6-Dihydroxy-2,5-dioxohexanoate + NADH + H+ (R01542, EC 1.1.1.127). Catalysed by 2-dehydro-3-deoxy-D-gluconate 5-dehydrogenase: kduD (CHH26_04240).
  O-Phospho-L-serine <=> L-Cysteine. O-Phospho-L-serine + Hydrogen sulfide <=> L-Cysteine + Orthophosphate (R07274, EC 2.5.1.47). Catalysed by cysteine synthase: cysK, CHH26_12295, CHH26_13585.
  Thymidine <=> dTMP. ATP + Thymidine <=> ADP + dTMP (R01567, EC 2.7.1.21). Catalysed by thymidine kinase: CHH26_04855.
  dTTP <=> dTMP. dTTP + H2O <=> dTMP + Diphosphate (R11323, EC 3.6.1.9, 3.6.1.-). Catalysed by nucleoside triphosphate diphosphatase: CHH26_08195; nucleoside triphosphate pyrophosphatase: CHH26_01060, maf.
  Thymidine <=> dTMP. dTMP + H2O <=> Thymidine + Orthophosphate (R01569, EC 3.1.3.5). Catalysed by 5'/3'-nucleotidase: CHH26_13180.
  7,8-Diaminononanoate <=> 8-Amino-7-(carboxyamino)nonanoate. 7,8-Diaminononanoate + CO2 <=> 8-Amino-7-(carboxyamino)nonanoate (R12933, EC 6.3.3.3). Catalysed by dethiobiotin synthetase: CHH26_11625.
  Biotin <=> Biotinyl-5'-AMP. ATP + Biotin <=> Diphosphate + Biotinyl-5'-AMP (R01074, EC 6.3.4.15). Catalysed by BirA family transcriptional regulator, biotin operon repressor / biotin---[acetyl-CoA-carboxylase] ligase: CHH26_07875.
  Biotinyl-5'-AMP <=> Holo-[carboxylase]. Biotinyl-5'-AMP + Apo-[carboxylase] <=> AMP + Holo-[carboxylase] (R05145, EC 6.3.4.15). Catalysed by BirA family transcriptional regulator, biotin operon repressor / biotin---[acetyl-CoA-carboxylase] ligase: CHH26_07875.
  Urea <=> Urea-1-carboxylate. ATP + Urea + HCO3- <=> ADP + Orthophosphate + Urea-1-carboxylate (R00774, EC 6.3.4.6). Catalysed by urea/guanidine carboxylase: uca (CHH26_15245).
  Urea-1-carboxylate <=> CO2. Urea-1-carboxylate + H2O <=> 2 CO2 + 2 Ammonia (R00005, EC 3.5.1.54). Catalysed by allophanate hydrolase: atzF (CHH26_15250).
  HCO3- <=> CO2. HCO3- + H+ <=> CO2 + H2O (R10092, EC 4.2.1.1). Catalysed by carbonic anhydrase: CHH26_08130, CHH26_09335.
  Maltose <=> D-Glucose. Maltose + H2O <=> 2 D-Glucose (R00028, EC 3.2.1.20). Catalysed by alpha-glucosidase: CHH26_09365, CHH26_09370.
  Tetrahydrobiopterin <=> 4a-Hydroxytetrahydrobiopterin. L-Phenylalanine + Tetrahydrobiopterin + Oxygen <=> L-Tyrosine + 4a-Hydroxytetrahydrobiopterin (R07211, EC 1.14.16.1). Catalysed by phenylalanine-4-hydroxylase: CHH26_00255.
  4a-Hydroxytetrahydrobiopterin <=> Dihydrobiopterin. 4a-Hydroxytetrahydrobiopterin <=> Dihydrobiopterin + H2O (R04734, EC 4.2.1.96). Catalysed by 4a-hydroxytetrahydrobiopterin dehydratase: CHH26_12315.
  Tetrahydrobiopterin <=> 7,8-Dihydrobiopterin. Tetrahydrobiopterin + NADP+ <=> 7,8-Dihydrobiopterin + NADPH + H+ (R11765, EC 1.5.1.3). Catalysed by dihydrofolate reductase: CHH26_01480.
  Naringenin <=> Naringenin 7-O-beta-D-glucoside. Naringenin 7-O-beta-D-glucoside + H2O <=> Naringenin + beta-D-Glucose (R13081, EC 3.2.1.21). Catalysed by beta-glucosidase: CHH26_02875, CHH26_13755.
  (S)-4-Hydroxymandelonitrile <=> Dhurrin. Dhurrin + H2O <=> (S)-4-Hydroxymandelonitrile + beta-D-Glucose (R10035, EC 3.2.1.21). Catalysed by beta-glucosidase: CHH26_02875, CHH26_13755.
  Formaldehyde <=> Formate. Formaldehyde + NAD+ + H2O <=> Formate + NADH + H+ (R00604, EC 1.2.1.46). Catalysed by glutathione-independent formaldehyde dehydrogenase: CHH26_14525.
  S-(Hydroxymethyl)glutathione <=> S-Formylglutathione. S-(Hydroxymethyl)glutathione + NAD+ <=> S-Formylglutathione + NADH + H+ (R06983, EC 1.1.1.284). Catalysed by S-(hydroxymethyl)glutathione dehydrogenase / alcohol dehydrogenase: CHH26_03045, CHH26_03570, CHH26_14510.
  S-Formylglutathione <=> Formate. S-Formylglutathione + H2O <=> Formate + Glutathione (R00527, EC 3.1.2.12). Catalysed by S-formylglutathione hydrolase: fghA (CHH26_03585).
  Molybdoenzyme molybdenum cofactor <=> Cytidylyl molybdenum cofactor. Molybdoenzyme molybdenum cofactor + CTP <=> Cytidylyl molybdenum cofactor + Diphosphate (R11582, EC 2.7.7.76). Catalysed by molybdenum cofactor cytidylyltransferase: CHH26_13870.
  5-Oxoproline <=> L-Glutamate. ATP + 5-Oxoproline + 2 H2O <=> ADP + Orthophosphate + L-Glutamate (R00251, EC 3.5.2.9). Catalysed by 5-oxoprolinase (ATP-hydrolysing): CHH26_04115.
  Propanoate <=> Propanoyl-CoA. ATP + Propanoate + CoA <=> AMP + Diphosphate + Propanoyl-CoA (R00925, EC 6.2.1.1). Catalysed by acetyl-CoA synthetase: acs.
  myo-Inositol 4-phosphate <=> myo-Inositol. myo-Inositol 4-phosphate + H2O <=> myo-Inositol + Orthophosphate (R01186, EC 3.1.3.25). Catalysed by myo-inositol-1(or 4)-monophosphatase: CHH26_01445, CHH26_09145.
